AGORA 1.03 Acinetobacter radioresistens NIPH 2130: Pentose and glucuronate interconversions
Organism: Acinetobacter radioresistens NIPH 2130
6 reactions and 7 genes.

reaction | equation | compartment | EC | gene rule | PMID
arabinose-5-phosphate isomerase | D-ribulose 5-phosphate(2-) <-> D-Arabinose 5-phosphate | cytosol | 5.3.1.13 | g.31202.CDS.2491 | -
L-arabinose isomerase | L-arabinose <-> L-Ribulose | cytosol | 5.3.1.4, 5.3.1.5 | g.31202.CDS.2490 | -
D ribose aldose ketose isomerase | D-ribose <-> D-ribulose | cytosol | - | g.31202.CDS.1951 | -
L-ribulose-5-phosphate 3-epimerase | L-Ribulose 5-phosphate <-> L-Xylulose 5-phosphate | cytosol | - | 1217674.3.peg.2085 | -
UDPglucoseNAD+ oxidoreductase | H2O + 2 NAD+ + UDPglucose <-> 3 H+ + 2 NADH + UDP-D-glucuronate | cytosol | - | g.31202.CDS.979 or g.31202.CDS.1845 | -
xylose isomerase | aldehydo-D-xylose <-> D-xylulose | cytosol | 5.3.1.5 | g.31202.CDS.1848 | -

Genes: g.31202.CDS.2491, g.31202.CDS.2490, g.31202.CDS.1951, 1217674.3.peg.2085, g.31202.CDS.979, g.31202.CDS.1845, g.31202.CDS.1848